A KEGG organism pathway
Organism: Burkholderia pseudomallei A79A (Prokaryotes > Bacteria > Betaproteobacteria > Burkholderia) (part 3 of 3)
Projected from a reference pathway through KEGG orthologs, so not all of it need apply to this organism.

[Further reactions]
Phosphatidylethanolamine <=> Phosphatidyl-N-methylethanolamine. S-Adenosyl-L-methionine + Phosphatidylethanolamine <=> S-Adenosyl-L-homocysteine + Phosphatidyl-N-methylethanolamine (R02056, EC 2.1.1.17). Catalysed by phosphatidylethanolamine/phosphatidyl-N-methylethanolamine N-methyltransferase: X996_1631.
Phosphatidyl-N-methylethanolamine <=> Phosphatidyl-N-dimethylethanolamine. S-Adenosyl-L-methionine + Phosphatidyl-N-methylethanolamine <=> S-Adenosyl-L-homocysteine + Phosphatidyl-N-dimethylethanolamine (R03424, EC 2.1.1.71). Catalysed by phosphatidylethanolamine/phosphatidyl-N-methylethanolamine N-methyltransferase: X996_1631.
Phosphatidyl-N-dimethylethanolamine <=> Phosphatidylcholine. S-Adenosyl-L-methionine + Phosphatidyl-N-dimethylethanolamine <=> S-Adenosyl-L-homocysteine + Phosphatidylcholine (R01320, EC 2.1.1.71). Catalysed by phosphatidylethanolamine/phosphatidyl-N-methylethanolamine N-methyltransferase: X996_1631.
ADP <=> ATP. ATP + NDP <=> ADP + Nucleoside triphosphate (R00331, EC 2.7.4.6). Catalysed by nucleoside-diphosphate kinase: X996_2216.
L-Glutamate 5-semialdehyde <=> L-Glutamyl 5-phosphate. L-Glutamate 5-semialdehyde + Orthophosphate + NADP+ <=> L-Glutamyl 5-phosphate + NADPH + H+ (R03313, EC 1.2.1.41). Catalysed by glutamate-5-semialdehyde dehydrogenase: proA (X996_1220).
N-Acetyl-L-glutamate 5-semialdehyde <=> N-Acetyl-L-glutamate 5-phosphate. N-Acetyl-L-glutamate 5-semialdehyde + Orthophosphate + NADP+ <=> N-Acetyl-L-glutamate 5-phosphate + NADPH + H+ (R03443, EC 1.2.1.38). Catalysed by N-acetyl-gamma-glutamyl-phosphate reductase: argC (X996_858).
S-Adenosylmethioninamine + Putrescine <=> Spermidine. S-Adenosylmethioninamine + Putrescine <=> 5'-Methylthioadenosine + Spermidine (R01920, EC 2.5.1.16). Catalysed by spermidine synthase: X996_1201, X996_4353.
sn-Glycerol 3-phosphate <=> Glycerone phosphate. sn-Glycerol 3-phosphate + NAD+ <=> Glycerone phosphate + NADH + H+ (R00842, EC 1.1.1.94). Catalysed by glycerol-3-phosphate dehydrogenase (NAD(P)+): X996_231.
sn-Glycerol 3-phosphate <=> Glycerone phosphate. sn-Glycerol 3-phosphate + NADP+ <=> Glycerone phosphate + NADPH + H+ (R00844, EC 1.1.1.94). Catalysed by glycerol-3-phosphate dehydrogenase (NAD(P)+): X996_231.
sn-Glycerol 3-phosphate <=> Glycerone phosphate. sn-Glycerol 3-phosphate + FAD <=> Glycerone phosphate + FADH2 (R00848, EC 1.1.5.3). Catalysed by glycerol-3-phosphate dehydrogenase: X996_12.
sn-Glycerol 3-phosphate <=> 1-Acyl-sn-glycerol 3-phosphate. Acyl phosphate + sn-Glycerol 3-phosphate <=> 1-Acyl-sn-glycerol 3-phosphate + Orthophosphate (R12241, EC 2.3.1.275). Catalysed by acyl phosphate:glycerol-3-phosphate acyltransferase: plsY (X996_3336).
D-Ribulose 5-phosphate <=> D-Xylulose 5-phosphate (R01529, EC 5.1.3.1). Catalysed by ribulose-phosphate 3-epimerase: rpe (X996_1080).
2-Polyprenyl-6-methoxyphenol <=> 2-Polyprenyl-6-methoxy-1,4-benzoquinone. 2-Polyprenyl-6-methoxyphenol + Oxygen <=> 2-Polyprenyl-6-methoxy-1,4-benzoquinone + H2O (R08773, EC 1.14.13.-). Catalysed by 2-octaprenyl-6-methoxyphenol hydroxylase: X996_1262.
2-Polyprenyl-6-methoxy-1,4-benzoquinone <=> 2-Polyprenyl-3-methyl-6-methoxy-1,4-benzoquinone. 2-Polyprenyl-6-methoxy-1,4-benzoquinone + S-Adenosyl-L-methionine <=> 2-Polyprenyl-3-methyl-6-methoxy-1,4-benzoquinone + S-Adenosyl-L-homocysteine (R08774). Catalysed by demethylmenaquinone methyltransferase / 2-methoxy-6-polyprenyl-1,4-benzoquinol methylase: X996_63.
2-Polyprenyl-3-methyl-6-methoxy-1,4-benzoquinone <=> 2-Polyprenyl-3-methyl-5-hydroxy-6-methoxy-1,4-benzoquinone. 2-Polyprenyl-3-methyl-6-methoxy-1,4-benzoquinone + Reduced acceptor + Oxygen <=> 2-Polyprenyl-3-methyl-5-hydroxy-6-methoxy-1,4-benzoquinone + Acceptor + H2O (R08775, EC 1.14.13.-). Catalysed by 3-demethoxyubiquinol 3-hydroxylase: X996_1099.
D-Fructose 6-phosphate <=> D-Fructose 1,6-bisphosphate. ATP + D-Fructose 6-phosphate <=> ADP + D-Fructose 1,6-bisphosphate (R00756, EC 2.7.1.11). Catalysed by 6-phosphofructokinase 2: X996_5576.
D-Fructose 1,6-bisphosphate <=> Glycerone phosphate + D-Glyceraldehyde 3-phosphate (R01068, EC 4.1.2.13). Catalysed by fructose-bisphosphate aldolase, class II: fba (X996_3405).
D-Glyceraldehyde 3-phosphate <=> Glycerone phosphate (R01015, EC 5.3.1.1). Catalysed by triosephosphate isomerase (TIM): tpiA (X996_3008).
D-Glyceraldehyde 3-phosphate <=> 3-Phospho-D-glyceroyl phosphate. D-Glyceraldehyde 3-phosphate + Orthophosphate + NAD+ <=> 3-Phospho-D-glyceroyl phosphate + NADH + H+ (R01061, EC 1.2.1.12). Catalysed by glyceraldehyde 3-phosphate dehydrogenase (phosphorylating): gap (X996_1203).
D-Glyceraldehyde 3-phosphate + D-Fructose 6-phosphate <=> D-Erythrose 4-phosphate + D-Xylulose 5-phosphate. D-Fructose 6-phosphate + D-Glyceraldehyde 3-phosphate <=> D-Erythrose 4-phosphate + D-Xylulose 5-phosphate (R01067, EC 2.2.1.1). Catalysed by transketolase: tkt (X996_1202), X996_1944, X996_1945.
D-Glyceraldehyde 3-phosphate + Sedoheptulose 7-phosphate <=> D-Xylulose 5-phosphate + D-Ribose 5-phosphate. Sedoheptulose 7-phosphate + D-Glyceraldehyde 3-phosphate <=> D-Ribose 5-phosphate + D-Xylulose 5-phosphate (R01641, EC 2.2.1.1). Catalysed by transketolase: tkt, X996_1944, X996_1945.
D-Ribose 5-phosphate <=> 5-Phospho-alpha-D-ribose 1-diphosphate. ATP + D-Ribose 5-phosphate <=> AMP + 5-Phospho-alpha-D-ribose 1-diphosphate (R01049, EC 2.7.6.1). Catalysed by ribose-phosphate pyrophosphokinase: prs (X996_153).
D-Ribose 5-phosphate <=> D-Ribulose 5-phosphate (R01056, EC 5.3.1.6). Catalysed by ribose 5-phosphate isomerase A: rpiA (X996_2593); ribose 5-phosphate isomerase B: rpiB (X996_4870).
D-Glyceraldehyde 3-phosphate + Sedoheptulose 7-phosphate <=> D-Erythrose 4-phosphate + D-Fructose 6-phosphate. Sedoheptulose 7-phosphate + D-Glyceraldehyde 3-phosphate <=> D-Erythrose 4-phosphate + D-Fructose 6-phosphate (R08575, EC 2.2.1.2). Catalysed by transaldolase: tal (X996_3105).
D-Fructose 6-phosphate <=> D-Fructose 1,6-bisphosphate. D-Fructose 1,6-bisphosphate + H2O <=> D-Fructose 6-phosphate + Orthophosphate (R00762, EC 3.1.3.11). Catalysed by fructose-1,6-bisphosphatase I: X996_1609.
L-2-Aminoadipate <=> 2-Oxoadipate. L-2-Aminoadipate + 2-Oxoglutarate <=> 2-Oxoadipate + L-Glutamate (R01939, EC 2.6.1.39). Catalysed by 2-aminoadipate transaminase: X996_3116, X996_3594.
2-Oxoadipate <=> Glutaryl-CoA. 2-Oxoadipate + CoA + NAD+ <=> Glutaryl-CoA + CO2 + NADH + H+ (R01933, EC 1.2.1.-). Catalysed by dihydrolipoyl dehydrogenase: lpdA; 2-oxoglutarate dehydrogenase E2 component (dihydrolipoamide succinyltransferase): sucB.
Glutaryl-CoA <=> Crotonoyl-CoA. Glutaryl-CoA + Electron-transferring flavoprotein <=> Crotonoyl-CoA + Reduced electron-transferring flavoprotein + CO2 (R02488, EC 1.3.8.6). Catalysed by glutaryl-CoA dehydrogenase: X996_1411.
Indole <=> L-Tryptophan. L-Serine + Indole <=> L-Tryptophan + H2O (R00674, EC 4.2.1.20). Catalysed by tryptophan synthase alpha chain: trpA; tryptophan synthase beta chain: trpB.
Urea <=> Urea-1-carboxylate. ATP + Urea + HCO3- <=> ADP + Orthophosphate + Urea-1-carboxylate (R00774, EC 6.3.4.6). Catalysed by urea/guanidine carboxylase: X996_4935.
L-Arginine <=> L-Citrulline. L-Arginine + H2O <=> L-Citrulline + Ammonia (R00552, EC 3.5.3.6). Catalysed by arginine deiminase: arcA (X996_2456).
L-Arginine <=> Agmatine. L-Arginine <=> Agmatine + CO2 (R00566, EC 4.1.1.19). Catalysed by arginine decarboxylase: X996_3197.
Agmatine <=> Putrescine. Agmatine + H2O <=> Putrescine + Urea (R01157, EC 3.5.3.11). Catalysed by agmatinase: speB (X996_4627).
Isocitrate <=> Oxalosuccinate. Isocitrate + NADP+ <=> Oxalosuccinate + NADPH + H+ (R01899, EC 1.1.1.42). Catalysed by isocitrate dehydrogenase: icd (X996_3303).
Oxalosuccinate <=> 2-Oxoglutarate. Oxalosuccinate <=> 2-Oxoglutarate + CO2 (R00268, EC 1.1.1.42). Catalysed by isocitrate dehydrogenase: icd.
(S)-Malate <=> Fumarate. (S)-Malate <=> Fumarate + H2O (R01082, EC 4.2.1.2). Catalysed by fumarate hydratase, class I: X996_4736; fumarate hydratase, class II: fumC (X996_1690).
D-Glucose 1-phosphate <=> alpha-D-Glucose 6-phosphate (R00959, EC 5.4.2.2). Catalysed by phosphomannomutase / phosphoglucomutase: X996_1494.
alpha-D-Glucose 6-phosphate <=> beta-D-Glucose 6-phosphate (R02739, EC 5.3.1.9). Catalysed by glucose-6-phosphate isomerase: X996_2117.
beta-D-Glucose 6-phosphate <=> D-Glucono-1,5-lactone 6-phosphate. beta-D-Glucose 6-phosphate + NADP+ <=> D-Glucono-1,5-lactone 6-phosphate + NADPH + H+ (R02736, EC 1.1.1.363, 1.1.1.49). Catalysed by glucose-6-phosphate 1-dehydrogenase: zwf (X996_1554).
D-Glucono-1,5-lactone 6-phosphate <=> 6-Phospho-D-gluconate. D-Glucono-1,5-lactone 6-phosphate + H2O <=> 6-Phospho-D-gluconate (R02035, EC 3.1.1.31). Catalysed by 6-phosphogluconolactonase: X996_1553; 6-phosphogluconolactonase: X996_3092.
6-Phospho-D-gluconate <=> D-Ribulose 5-phosphate. 6-Phospho-D-gluconate + NADP+ <=> D-Ribulose 5-phosphate + CO2 + NADPH + H+ (R01528, EC 1.1.1.44). Catalysed by 6-phosphogluconate dehydrogenase: gnd (X996_5793).
6-Phospho-D-gluconate <=> D-Ribulose 5-phosphate. 6-Phospho-D-gluconate + NAD+ <=> D-Ribulose 5-phosphate + CO2 + NADH + H+ (R10221, EC 1.1.1.343). Catalysed by 6-phosphogluconate dehydrogenase: gnd.
beta-D-Glucose 6-phosphate <=> D-Glucono-1,5-lactone 6-phosphate. beta-D-Glucose 6-phosphate + NAD+ <=> D-Glucono-1,5-lactone 6-phosphate + NADH + H+ (R10907, EC 1.1.1.363). Catalysed by glucose-6-phosphate 1-dehydrogenase: zwf.
alpha-D-Glucose 6-phosphate <=> beta-D-Fructose 6-phosphate (R02740, EC 5.3.1.9). Catalysed by glucose-6-phosphate isomerase: X996_2117.
alpha-D-Glucose 6-phosphate <=> D-Fructose 6-phosphate (R13199, EC 5.3.1.9). Catalysed by glucose-6-phosphate isomerase: X996_2117.
D-Glucose 1-phosphate <=> D-Glucose 6-phosphate (R08639, EC 5.4.2.2). Catalysed by phosphomannomutase / phosphoglucomutase: X996_1494.
D-Glucose 6-phosphate <=> D-Glucose. ATP + D-Glucose <=> ADP + D-Glucose 6-phosphate (R00299, EC 2.7.1.2). Catalysed by glucokinase: glk (X996_1552).
D-Glucose <=> D-Glucono-1,5-lactone. D-Glucose + Quinone <=> D-Glucono-1,5-lactone + Hydroquinone (R00305, EC 1.1.5.9). Catalysed by glucose dehydrogenase: X996_4216.
D-Glucono-1,5-lactone <=> D-Gluconic acid. D-Glucono-1,5-lactone + H2O <=> D-Gluconic acid (R01519, EC 3.1.1.17). Catalysed by gluconolactonase: X996_5106.
D-Gluconic acid <=> 6-Phospho-D-gluconate. ATP + D-Gluconic acid <=> ADP + 6-Phospho-D-gluconate (R01737, EC 2.7.1.12). Catalysed by gluconokinase: X996_1226.
D-Glucose 6-phosphate <=> D-Fructose 6-phosphate (R00771, EC 5.3.1.9). Catalysed by glucose-6-phosphate isomerase: X996_2117.
1D-myo-Inositol 3-phosphate <=> myo-Inositol. 1D-myo-Inositol 3-phosphate + H2O <=> myo-Inositol + Orthophosphate (R01187, EC 3.1.3.25). Catalysed by myo-inositol-1(or 4)-monophosphatase: X996_1916.
myo-Inositol <=> 2,4,6/3,5-Pentahydroxycyclohexanone. myo-Inositol + NAD+ <=> 2,4,6/3,5-Pentahydroxycyclohexanone + NADH + H+ (R01183, EC 1.1.1.18). Catalysed by myo-inositol 2-dehydrogenase / D-chiro-inositol 1-dehydrogenase: X996_2713, X996_2714.
Starch <=> D-Glucose 1-phosphate. Starch + Orthophosphate <=> Amylose + D-Glucose 1-phosphate (R02111, EC 2.4.1.1). Catalysed by 4-alpha-glucanotransferase: malQ (X996_2806).
Starch <=> Maltose + Dextrin. Starch <=> Dextrin + Maltose (R02112, EC 3.2.1.1). Catalysed by maltose alpha-D-glucosyltransferase / alpha-amylase: treS (X996_2802).
Maltodextrin <=> Maltose. Maltodextrin + H2O <=> Maltose (R11262, EC 3.2.1.1). Catalysed by maltose alpha-D-glucosyltransferase / alpha-amylase: treS.
alpha,alpha-Trehalose <=> D-Glucose. alpha,alpha-Trehalose + H2O <=> 2 D-Glucose (R00010, EC 3.2.1.28). Catalysed by alpha,alpha-trehalase: X996_3853.
L-Homoserine <=> O-Succinyl-L-homoserine. Succinyl-CoA + L-Homoserine <=> CoA + O-Succinyl-L-homoserine (R01777, EC 2.3.1.46). Catalysed by homoserine O-acetyltransferase/O-succinyltransferase: metX (X996_515).
Succinate <=> Succinyl-CoA. ATP + Succinate + CoA <=> ADP + Orthophosphate + Succinyl-CoA (R00405, EC 6.2.1.5). Catalysed by succinyl-CoA synthetase alpha subunit: sucD (X996_3423); succinyl-CoA synthetase beta subunit: sucC (X996_3424).
Succinate <=> Fumarate. Quinone + Succinate <=> Hydroquinone + Fumarate (R02164, EC 1.3.5.1). Catalysed by succinate dehydrogenase flavoprotein subunit: sdhA (X996_5827); succinate dehydrogenase iron-sulfur subunit: X996_5240, X996_5828; succinate dehydrogenase cytochrome b subunit: sdhC (X996_5825); succinate dehydrogenase membrane anchor subunit: sdhD (X996_5826).
Succinate <=> Succinyl-CoA. Succinyl-CoA + Acetate <=> Acetyl-CoA + Succinate (R10343, EC 2.8.3.18). Catalysed by succinyl-CoA:acetate CoA-transferase: X996_4588.
L-Threonine <=> Glycine. L-Threonine <=> Glycine + Acetaldehyde (R00751, EC 4.1.2.48). Catalysed by threonine aldolase: ltaA (X996_2429), ltaE (X996_4887).
L-Threonine <=> 2-Oxobutanoate. L-Threonine <=> 2-Oxobutanoate + Ammonia (R00996, EC 4.3.1.19). Catalysed by threonine dehydratase: psdht, ilvA.
beta-Citronellol <=> (R)-(+)-Citronellal. beta-Citronellol + NAD+ <=> (R)-(+)-Citronellal + NADH + H+ (R10125, EC 1.1.1.-). Catalysed by citronellol/citronellal dehydrogenase: X996_5496.
Penicillin <=> 6-Aminopenicillanate. Penicillin + H2O <=> Carboxylate + 6-Aminopenicillanate (R02170, EC 3.5.1.11). Catalysed by penicillin G amidase: X996_2425, X996_3446, X996_4929.
Penicillin <=> Penicilloic acid. Penicillin + H2O <=> Penicilloic acid (R06363, EC 3.5.2.6). Catalysed by beta-lactamase class A: bla (X996_4184).
Fe-coproporphyrin III <=> Coproporphyrin III. Fe-coproporphyrin III + 2 H+ <=> Coproporphyrin III + Fe2+ (R11329, EC 4.99.1.9). Catalysed by protoporphyrin/coproporphyrin ferrochelatase: hemH.
Aminofructose 6-phosphate <=> Iminoerythrose 4-phosphate. Aminofructose 6-phosphate + D-Ribose 5-phosphate <=> Iminoerythrose 4-phosphate + Sedoheptulose 7-phosphate (R06590, EC 2.2.1.1). Catalysed by transketolase: tkt, X996_1944, X996_1945.
AMP <=> ADP. ATP + AMP <=> 2 ADP (R00127, EC 2.7.4.3). Catalysed by adenylate kinase: adk (X996_3326).
IMP <=> 1-(5'-Phosphoribosyl)-5-formamido-4-imidazolecarboxamide. IMP + H2O <=> 1-(5'-Phosphoribosyl)-5-formamido-4-imidazolecarboxamide (R01127, EC 3.5.4.10). Catalysed by phosphoribosylaminoimidazolecarboxamide formyltransferase / IMP cyclohydrolase: purH (X996_1259).
IMP <=> Xanthosine 5'-phosphate. IMP + NAD+ + H2O <=> Xanthosine 5'-phosphate + NADH + H+ (R01130, EC 1.1.1.205). Catalysed by IMP dehydrogenase: guaB (X996_2042).
Xanthosine 5'-phosphate <=> Xanthine. Xanthosine 5'-phosphate + Diphosphate <=> Xanthine + 5-Phospho-alpha-D-ribose 1-diphosphate (R02142, EC 2.4.2.8). Catalysed by hypoxanthine phosphoribosyltransferase: X996_1157.
Xanthosine 5'-phosphate <=> Xanthosine. Xanthosine 5'-phosphate + H2O <=> Xanthosine + Orthophosphate (R02719, EC 3.1.3.5). Catalysed by 5'/3'-nucleotidase: surE (X996_2208).
L-Asparagine <=> L-Aspartate. L-Asparagine + H2O <=> L-Aspartate + Ammonia (R00485, EC 3.5.1.1). Catalysed by L-asparaginase: ansA (X996_2153), ansA (X996_5458); L-asparaginase / beta-aspartyl-peptidase: iaaA (X996_4519).
Sulfate <=> Adenylyl sulfate. ATP + Sulfate <=> Diphosphate + Adenylyl sulfate (R00529, EC 2.7.7.4). Catalysed by sulfate adenylyltransferase subunit 1: cysN (X996_3240); sulfate adenylyltransferase subunit 2: cysD (X996_1950), cysD (X996_3241).
L-Asparagine <=> L-Aspartate. ATP + L-Aspartate + L-Glutamine + H2O <=> AMP + Diphosphate + L-Asparagine + L-Glutamate (R00578, EC 6.3.5.4). Catalysed by asparagine synthase (glutamine-hydrolysing): asnB (X996_18), asnB (X996_3859), asnB (X996_4967).
N-Acetylornithine <=> L-Ornithine. N-Acetylornithine + H2O <=> Acetate + L-Ornithine (R00669, EC 3.5.1.16). Catalysed by acetylornithine deacetylase: argE (X996_2075).
Ethanol <=> Acetaldehyde. Ethanol + NADP+ <=> Acetaldehyde + NADPH + H+ (R00746, EC 1.1.1.2). Catalysed by alcohol dehydrogenase (NADP+): X996_520.
Ethanol <=> Acetaldehyde. Ethanol + NAD+ <=> Acetaldehyde + NADH + H+ (R00754, EC 1.1.1.1). Catalysed by S-(hydroxymethyl)glutathione dehydrogenase / alcohol dehydrogenase: X996_3382; alcohol dehydrogenase, propanol-preferring: X996_5589, X996_5615; alcohol dehydrogenase: X996_2329.
5-Phosphoribosylamine <=> 5-Phospho-alpha-D-ribose 1-diphosphate. 5-Phosphoribosylamine + Diphosphate + L-Glutamate <=> L-Glutamine + 5-Phospho-alpha-D-ribose 1-diphosphate + H2O (R01072, EC 2.4.2.14). Catalysed by amidophosphoribosyltransferase: purF (X996_5855).
L-Leucine <=> 4-Methyl-2-oxopentanoate. L-Leucine + 2-Oxoglutarate <=> 4-Methyl-2-oxopentanoate + L-Glutamate (R01090, EC 2.6.1.42). Catalysed by branched-chain amino acid aminotransferase: ilvE.
Butanoyl-CoA <=> Crotonoyl-CoA. Butanoyl-CoA + NAD+ <=> Crotonoyl-CoA + NADH + H+ (R01171, EC 1.3.1.44). Catalysed by enoyl-[acyl-carrier protein] reductase / trans-2-enoyl-CoA reductase (NAD+): X996_2745.
Butanoyl-CoA <=> Crotonoyl-CoA. Butanoyl-CoA + FAD <=> FADH2 + Crotonoyl-CoA (R01175, EC 1.3.8.7). Catalysed by acyl-CoA dehydrogenase: X996_194, X996_2983, X996_5497, X996_5677, X996_87.
alpha-D-Glucose <=> beta-D-Glucose (R01602, EC 5.1.3.3). Catalysed by aldose 1-epimerase: X996_1191, X996_5453.
beta-D-Glucose <=> beta-D-Glucose 6-phosphate. ATP + beta-D-Glucose <=> ADP + beta-D-Glucose 6-phosphate (R01600, EC 2.7.1.2). Catalysed by glucokinase: glk.
Apo-[acyl-carrier protein] <=> Acyl-carrier protein. CoA + Apo-[acyl-carrier protein] <=> Adenosine 3',5'-bisphosphate + Acyl-carrier protein (R01625, EC 2.7.8.7). Catalysed by holo-[acyl-carrier protein] synthase: acpS (X996_1736).
alpha-D-Glucose <=> alpha-D-Glucose 6-phosphate. ATP + alpha-D-Glucose <=> ADP + alpha-D-Glucose 6-phosphate (R01786, EC 2.7.1.2). Catalysed by glucokinase: glk.
(S)-3-Hydroxybutanoyl-CoA <=> Acetoacetyl-CoA. (S)-3-Hydroxybutanoyl-CoA + NAD+ <=> Acetoacetyl-CoA + NADH + H+ (R01975, EC 1.1.1.35). Catalysed by 3-hydroxyacyl-CoA dehydrogenase / enoyl-CoA hydratase / 3-hydroxybutyryl-CoA epimerase: X996_614.
N-Acetylornithine <=> N-Acetyl-L-glutamate 5-semialdehyde. N-Acetylornithine + 2-Oxoglutarate <=> N-Acetyl-L-glutamate 5-semialdehyde + L-Glutamate (R02283, EC 2.6.1.11). Catalysed by acetylornithine/N-succinyldiaminopimelate aminotransferase: argD (X996_3271).
Prunasin <=> Mandelonitrile. Prunasin + H2O <=> Mandelonitrile + D-Glucose (R02558, EC 3.2.1.21). Catalysed by beta-glucosidase: X996_5979.
Prunasin <=> Amygdalin. Prunasin + D-Glucose <=> Amygdalin + H2O (R02985, EC 3.2.1.21). Catalysed by beta-glucosidase: X996_5979.
(S)-3-Hydroxybutanoyl-CoA <=> Crotonoyl-CoA. (S)-3-Hydroxybutanoyl-CoA <=> Crotonoyl-CoA + H2O (R03026, EC 4.2.1.17). Catalysed by enoyl-CoA hydratase: X996_1089; 3-hydroxyacyl-CoA dehydrogenase / enoyl-CoA hydratase / 3-hydroxybutyryl-CoA epimerase: X996_614.
(S)-2-Methylbutanoyl-CoA <=> 2-Methylbut-2-enoyl-CoA. (S)-2-Methylbutanoyl-CoA + Acceptor <=> 2-Methylbut-2-enoyl-CoA + Reduced acceptor (R03172, EC 1.3.8.7). Catalysed by acyl-CoA dehydrogenase: X996_194, X996_2983, X996_5497, X996_5677, X996_87.
Links (S)-2-Methylbutanoyl-CoA and CoA. (S)-2-Methylbutanoyl-CoA + Enzyme N6-(dihydrolipoyl)lysine <=> CoA + [Dihydrolipoyllysine-residue (2-methylpropanoyl)transferase] S-(2-methylbutanoyl)dihydrolipoyllysine (R03174, EC 2.3.1.168). Catalysed by 2-oxoisovalerate dehydrogenase E2 component (dihydrolipoyl transacylase): bkdB (X996_5230).
(S,S)-Butane-2,3-diol <=> (S)-Acetoin. (S,S)-Butane-2,3-diol + NAD+ <=> (S)-Acetoin + NADH + H+ (R03707, EC 1.1.1.76). Catalysed by meso-butanediol dehydrogenase / (S,S)-butanediol dehydrogenase / diacetyl reductase: X996_623.
5-Phosphoribosylamine <=> 5'-Phosphoribosylglycinamide. ATP + 5-Phosphoribosylamine + Glycine <=> ADP + Orthophosphate + 5'-Phosphoribosylglycinamide (R04144, EC 6.3.4.13). Catalysed by phosphoribosylamine---glycine ligase: purD (X996_3054).
5'-Phosphoribosylglycinamide <=> 5'-Phosphoribosyl-N-formylglycinamide. 10-Formyltetrahydrofolate + 5'-Phosphoribosylglycinamide <=> Tetrahydrofolate + 5'-Phosphoribosyl-N-formylglycinamide (R04325, EC 2.1.2.2). Catalysed by phosphoribosylglycinamide formyltransferase 1: purN (X996_3290).
5'-Phosphoribosyl-N-formylglycinamide <=> 2-(Formamido)-N1-(5'-phosphoribosyl)acetamidine. ATP + 5'-Phosphoribosyl-N-formylglycinamide + L-Glutamine + H2O <=> ADP + Orthophosphate + 2-(Formamido)-N1-(5'-phosphoribosyl)acetamidine + L-Glutamate (R04463, EC 6.3.5.3). Catalysed by phosphoribosylformylglycinamidine synthase: purL (X996_2120).
2-(Formamido)-N1-(5'-phosphoribosyl)acetamidine <=> Aminoimidazole ribotide. ATP + 2-(Formamido)-N1-(5'-phosphoribosyl)acetamidine <=> ADP + Orthophosphate + Aminoimidazole ribotide (R04208, EC 6.3.3.1). Catalysed by phosphoribosylformylglycinamidine cyclo-ligase: purM (X996_1340).
Aminoimidazole ribotide <=> 5-Carboxyamino-1-(5-phospho-D-ribosyl)imidazole. ATP + Aminoimidazole ribotide + HCO3- <=> ADP + Orthophosphate + 5-Carboxyamino-1-(5-phospho-D-ribosyl)imidazole (R07404, EC 6.3.4.18). Catalysed by 5-(carboxyamino)imidazole ribonucleotide synthase: purK (X996_3402).
5-Carboxyamino-1-(5-phospho-D-ribosyl)imidazole <=> 1-(5-Phospho-D-ribosyl)-5-amino-4-imidazolecarboxylate (R07405, EC 5.4.99.18). Catalysed by 5-(carboxyamino)imidazole ribonucleotide mutase: purE (X996_3403).
1-(5-Phospho-D-ribosyl)-5-amino-4-imidazolecarboxylate <=> 1-(5'-Phosphoribosyl)-5-amino-4-(N-succinocarboxamide)-imidazole. ATP + 1-(5-Phospho-D-ribosyl)-5-amino-4-imidazolecarboxylate + L-Aspartate <=> ADP + Orthophosphate + 1-(5'-Phosphoribosyl)-5-amino-4-(N-succinocarboxamide)-imidazole (R04591, EC 6.3.2.6). Catalysed by phosphoribosylaminoimidazole-succinocarboxamide synthase: purC (X996_3404).
1-(5'-Phosphoribosyl)-5-amino-4-(N-succinocarboxamide)-imidazole <=> 1-(5'-Phosphoribosyl)-5-amino-4-imidazolecarboxamide. 1-(5'-Phosphoribosyl)-5-amino-4-(N-succinocarboxamide)-imidazole <=> Fumarate + 1-(5'-Phosphoribosyl)-5-amino-4-imidazolecarboxamide (R04559, EC 4.3.2.2). Catalysed by adenylosuccinate lyase: purB (X996_1227).
1-(5'-Phosphoribosyl)-5-amino-4-imidazolecarboxamide <=> 1-(5'-Phosphoribosyl)-5-formamido-4-imidazolecarboxamide. 10-Formyltetrahydrofolate + 1-(5'-Phosphoribosyl)-5-amino-4-imidazolecarboxamide <=> Tetrahydrofolate + 1-(5'-Phosphoribosyl)-5-formamido-4-imidazolecarboxamide (R04560, EC 2.1.2.3). Catalysed by phosphoribosylaminoimidazolecarboxamide formyltransferase / IMP cyclohydrolase: purH.
5'-Phosphoribosylglycinamide <=> 5'-Phosphoribosyl-N-formylglycinamide. Formate + ATP + 5'-Phosphoribosylglycinamide <=> ADP + Orthophosphate + 5'-Phosphoribosyl-N-formylglycinamide (R06974, EC 6.3.1.21). Catalysed by phosphoribosylglycinamide formyltransferase 2: purT (X996_3088).
(2S,3S)-3-Hydroxy-2-methylbutanoyl-CoA <=> 2-Methylacetoacetyl-CoA. (2S,3S)-3-Hydroxy-2-methylbutanoyl-CoA + NAD+ <=> 2-Methylacetoacetyl-CoA + NADH + H+ (R04203, EC 1.1.1.35). Catalysed by 3-hydroxyacyl-CoA dehydrogenase / enoyl-CoA hydratase / 3-hydroxybutyryl-CoA epimerase: X996_614.
(2S,3S)-3-Hydroxy-2-methylbutanoyl-CoA <=> 2-Methylbut-2-enoyl-CoA. (2S,3S)-3-Hydroxy-2-methylbutanoyl-CoA <=> 2-Methylbut-2-enoyl-CoA + H2O (R04204, EC 4.2.1.17). Catalysed by enoyl-CoA hydratase: X996_1089; 3-hydroxyacyl-CoA dehydrogenase / enoyl-CoA hydratase / 3-hydroxybutyryl-CoA epimerase: X996_614.
2-Octaprenyl-6-methoxy-1,4-benzoquinone <=> 2-Octaprenyl-3-methyl-6-methoxy-1,4-benzoquinone. 2-Octaprenyl-6-methoxy-1,4-benzoquinone + S-Adenosyl-L-methionine <=> 2-Octaprenyl-3-methyl-6-methoxy-1,4-benzoquinone + S-Adenosyl-L-homocysteine (R04990). Catalysed by demethylmenaquinone methyltransferase / 2-methoxy-6-polyprenyl-1,4-benzoquinol methylase: X996_63.
2-Octaprenyl-3-methyl-5-hydroxy-6-methoxy-1,4-benzoquinone <=> Ubiquinone-8. 2-Octaprenyl-3-methyl-5-hydroxy-6-methoxy-1,4-benzoquinone + S-Adenosyl-L-methionine <=> Ubiquinone-8 + S-Adenosyl-L-homocysteine (R05614, EC 2.1.1.64). Catalysed by 2-polyprenyl-6-hydroxyphenyl methylase / 3-demethylubiquinone-9 3-methyltransferase: ubiG.
Diplopterol <=> Squalene. Squalene + H2O <=> Diplopterol (R07323, EC 4.2.1.129). Catalysed by squalene-hopene/tetraprenyl-beta-curcumene cyclase: shc (X996_5156).
dTDP-6-deoxy-beta-L-talose <=> dTDP-L-rhamnose (R10279, EC 5.1.3.25). Catalysed by dTDP-L-rhamnose 4-epimerase: X996_1481.
meso-2,3-Butanediol <=> (R)-Acetoin. meso-2,3-Butanediol + NAD+ <=> (R)-Acetoin + NADH + H+ (R10505, EC 1.1.1.-). Catalysed by meso-butanediol dehydrogenase / (S,S)-butanediol dehydrogenase / diacetyl reductase: X996_623.
UDP-glucose <=> D-Glucose 1-phosphate. UTP + D-Glucose 1-phosphate <=> Diphosphate + UDP-glucose (R00289, EC 2.7.7.9). Catalysed by UTP--glucose-1-phosphate uridylyltransferase: galU (X996_1390), galU (X996_2706), galU (X996_5866).
D-Fructose <=> D-Fructose 6-phosphate. ATP + D-Fructose <=> ADP + D-Fructose 6-phosphate (R00760, EC 2.7.1.4). Catalysed by fructokinase: X996_3375, X996_387.
UDP-glucose <=> alpha,alpha'-Trehalose 6-phosphate. UDP-glucose + alpha-D-Glucose 6-phosphate <=> UDP + alpha,alpha'-Trehalose 6-phosphate (R02737, EC 2.4.1.15). Catalysed by trehalose 6-phosphate synthase: otsA (X996_1754), otsA (X996_3159).
alpha,alpha'-Trehalose 6-phosphate <=> alpha,alpha-Trehalose. alpha,alpha'-Trehalose 6-phosphate + H2O <=> alpha,alpha-Trehalose + Orthophosphate (R02778, EC 3.1.3.12). Catalysed by trehalose 6-phosphate phosphatase: otsB (X996_1753).
(S)-3-Methyl-2-oxopentanoic acid + Enzyme N6-(lipoyl)lysine <=> [Dihydrolipoyllysine-residue (2-methylpropanoyl)transferase] S-(2-methylbutanoyl)dihydrolipoyllysine + CO2 (R04225, EC 1.2.4.4). Catalysed by 2-oxoisovalerate dehydrogenase E1 component subunit alpha: bkdA1 (X996_5228); 2-oxoisovalerate dehydrogenase E1 component subunit beta: bkdA2 (X996_5229).
Prephytoene diphosphate <=> all-trans-Phytoene + Diphosphate (R07270, EC 2.5.1.32). Catalysed by 15-cis-phytoene synthase: hpnD.
Enzyme N6-(dihydrolipoyl)lysine + NAD+ <=> Enzyme N6-(lipoyl)lysine + NADH + H+ (R07618, EC 1.8.1.4). Catalysed by dihydrolipoyl dehydrogenase: lpdA.
(2E)-3-(4-Hydroxyphenyl)-2-isocyanoprop-2-enoate <=> Paerucumarin (R12884). Catalysed by paerucumarin biosynthesis protein PvcC: X996_4968.

[Other genes on the map]
plsX (X996_1718): fatty acid/phospholipid synthesis protein PlsX [K03621; EC 2.3.1.274]
polS (X996_3376): sorbitol dehydrogenase [K08261; EC 1.1.99.21, 1.1.99.22]
X996_2491: FAD-NAD(P)-binding family protein [K10531; EC 1.14.13.195, 1.14.13.196]
aguB (X996_562): N-carbamoylputrescine amidase [K12251; EC 3.5.1.53]
pvcB (X996_4969): paerucumarin biosynthesis protein PvcB [K22874; EC 1.14.20.9, 1.14.20.10]
X996_4970: pyoverdine/dityrosine biosynthesis family protein [K22952; EC 4.1.99.24]
X996_1805: SCP-2 sterol transfer family protein [K24843]

This pathway is Biosynthesis of secondary metabolites - Burkholderia pseudomallei A79A.
KEGG pathway bpso01110

[Modules complete in this genome]
Valine/isoleucine biosynthesis, pyruvate => valine / 2-oxobutanoate => isoleucine (M00019)
Cysteine biosynthesis, serine => cysteine (M00021)
Shikimate pathway, phosphoenolpyruvate + erythrose-4P => chorismate (M00022)
Tryptophan biosynthesis, chorismate => tryptophan (M00023)
Phenylalanine biosynthesis, chorismate => phenylpyruvate => phenylalanine (M00024)
Histidine biosynthesis, PRPP => histidine (M00026)
Glyoxylate cycle (M00012)
Ubiquinone biosynthesis, prokaryotes, chorismate (+ polyprenyl-PP) => ubiquinol (M00117)
Pantothenate biosynthesis, valine/L-aspartate => pantothenate (M00119)
Threonine biosynthesis, aspartate => homoserine => threonine (M00018)
Heme biosynthesis, plants and bacteria, glutamate => heme (M00121)
Leucine biosynthesis, 2-oxoisovalerate => 2-oxoisocaproate (M00432)
Pyrrolnitrin biosynthesis, tryptophan => pyrrolnitrin (M00790)
dTDP-L-Rha biosynthesis, Glc-1P => dTDP-L-Rha (M00793)
Ubiquinone biosynthesis, O2-independent, prokaryotes, chorismate (+ polyprenyl-PP) => ubiquinol (M00989)
